Xenobiotics metabolism in Homo sapiens
Subsystem of blankName (saracardoso/Metabolic_Models), a genome-scale metabolic model of Homo sapiens. It holds 122 reactions and 98 genes.

reaction | equation | compartment | EC | gene rule | PMID
MAR06992 | benzo[a]pyrene + H+ + NADPH + O2 → benzo[a]pyrene-9,10-oxide + H2O + NADP+ | cytosol | 1.14.14.1 | CYP3A43 or CYP3A5 or CYP2C18 or CYP1B1 or CYP2C9 or CYP2C8 or CYP1A1 or CYP3A4 or CYP3A7 or CYP2C19 or CYP3A7-CYP3A51P | - Closed in the default model.
MAR06997 | benzo[a]pyrene-9,10-oxide → 9-hydroxybenzo[a]pyrene | cytosol | - | - | - Closed in the default model.
MAR07000 | 9-hydroxybenzo[a]pyrene + H+ + NADPH + O2 → 9-hydroxybenzo[a]pyrene-4,5-oxide + H2O + NADP+ | cytosol | 1.14.14.1 | CYP3A43 or CYP3A5 or CYP2C18 or CYP1B1 or CYP2C9 or CYP2C8 or CYP1A1 or CYP3A4 or CYP3A7 or CYP2C19 or CYP3A7-CYP3A51P | - Closed in the default model.
MAR06993 | benzo[a]pyrene + H+ + NADPH + O2 → benzo[a]pyrene-7,8-oxide + H2O + NADP+ | cytosol | 1.14.14.1 | CYP3A43 or CYP3A5 or CYP2C18 or CYP1B1 or CYP2C9 or CYP2C8 or CYP1A1 or CYP3A4 or CYP3A7 or CYP2C19 or CYP3A7-CYP3A51P | - Closed in the default model.
MAR06996 | benzo[a]pyrene-7,8-oxide + H2O → benzo[a]pyrene-7,8-diol | cytosol | 3.3.2.9 | EPHX1 | - Closed in the default model.
MAR06998 | benzo[a]pyrene-7,8-diol + GSH + H+ → 7,8-dihydro-7-hydroxy-8-S-glutathionyl-benzo[a]pyrene + H2O | cytosol | 2.5.1.18 | MGST1 or GSTO2 or GSTP1 or MGST2 or GSTT2 or GSTM1 or GSTM5 or GSTM3 or MGST3 or GSTO1 or GSTM4 or GSTA4 or GSTA3 or GSTA5 or GSTK1 or GSTM2 or GSTA1 or GSTA2 | - Closed in the default model.
MAR06999 | benzo[a]pyrene-7,8-diol + H+ + NADPH + O2 → benzo[a]pyrene-7,8-dihydrodiol-9,10-oxide + H2O + NADP+ | cytosol | 1.14.14.1 | CYP3A43 or CYP3A5 or CYP2C18 or CYP1B1 or CYP2C9 or CYP2C8 or CYP1A1 or CYP3A4 or CYP3A7 or CYP2C19 or CYP3A7-CYP3A51P | - Closed in the default model.
MAR06994 | benzo[a]pyrene + H+ + NADPH + O2 → benzo[a]pyrene-4,5-oxide + H2O + NADP+ | cytosol | 1.14.14.1 | CYP3A43 or CYP3A5 or CYP2C18 or CYP1B1 or CYP2C9 or CYP2C8 or CYP1A1 or CYP3A4 or CYP3A7 or CYP2C19 or CYP3A7-CYP3A51P | - Closed in the default model.
MAR06995 | 4,5-dihydro-4-hydroxy-5-S-glutathionyl-benzo[a]pyrene → benzo[a]pyrene-4,5-oxide + GSH + H+ | cytosol | 2.5.1.18 | MGST1 or GSTO2 or GSTP1 or MGST2 or GSTT2 or GSTM1 or GSTM5 or GSTM3 or MGST3 or GSTO1 or GSTM4 or GSTA4 or GSTA3 or GSTA5 or GSTK1 or GSTM2 or GSTA1 or GSTA2 | - Closed in the default model.
MAR07003 | (1R,2S)-naphthalene 1,2-oxide + GSH → (1R)-hydroxy-(2R)-glutathionyl-1,2-dihydronaphthalene + H+ | cytosol | 2.5.1.18 | MGST1 or GSTO2 or GSTP1 or MGST2 or GSTT2 or GSTM1 or GSTM5 or GSTM3 or MGST3 or GSTO1 or GSTM4 or GSTA4 or GSTA3 or GSTA5 or GSTK1 or GSTM2 or GSTA1 or GSTA2 | - Closed in the default model.
MAR07013 | (1S,2R)-naphthalene 1,2-oxide + GSH → (1S)-hydroxy-(2S)-glutathionyl-1,2-dihydronaphthalene + H+ | cytosol | 2.5.1.18 | MGST1 or GSTO2 or GSTP1 or MGST2 or GSTT2 or GSTM1 or GSTM5 or GSTM3 or MGST3 or GSTO1 or GSTM4 or GSTA4 or GSTA3 or GSTA5 or GSTK1 or GSTM2 or GSTA1 or GSTA2 | - Closed in the default model.
MAR07022 | aflatoxin B1-exo-8,9-epoxide + GSH + H+ → aflatoxin B1-exo-8,9-epoxide-GSH | cytosol | 2.5.1.18 | MGST1 or GSTO2 or GSTP1 or MGST2 or GSTT2 or GSTM1 or GSTM5 or GSTM3 or MGST3 or GSTO1 or GSTM4 or GSTA4 or GSTA3 or GSTA5 or GSTK1 or GSTM2 or GSTA1 or GSTA2 | - Closed in the default model.
MAR07029 | GSH + trichloroethene → hydrochloride + S-(1,2-dichlorovinyl)glutathione | cytosol | 2.5.1.18 | MGST1 or GSTO2 or GSTP1 or MGST2 or GSTT2 or GSTM1 or GSTM5 or GSTM3 or MGST3 or GSTO1 or GSTM4 or GSTA4 or GSTA3 or GSTA5 or GSTK1 or GSTM2 or GSTA1 or GSTA2 | - Closed in the default model.
MAR07041 | bromobenzene-3,4-oxide + GSH + H+ → 3,4-dihydro-3-hydroxy-4-S-glutathionyl bromobenzene | cytosol | 2.5.1.18 | MGST1 or GSTO2 or GSTP1 or MGST2 or GSTT2 or GSTM1 or GSTM5 or GSTM3 or MGST3 or GSTO1 or GSTM4 or GSTA4 or GSTA3 or GSTA5 or GSTK1 or GSTM2 or GSTA1 or GSTA2 | - Closed in the default model.
MAR07050 | bromobenzene-2,3-oxide + GSH + H+ → 2,3-dihydro-2-S-glutathionyl-3-hydroxy bromobenzene | cytosol | 2.5.1.18 | MGST1 or GSTO2 or GSTP1 or MGST2 or GSTT2 or GSTM1 or GSTM5 or GSTM3 or MGST3 or GSTO1 or GSTM4 or GSTA4 or GSTA3 or GSTA5 or GSTK1 or GSTM2 or GSTA1 or GSTA2 | - Closed in the default model.
MAR07079 | 1-nitronaphthalene-5,6-oxide + GSH + H+ → 1-nitro-5-hydroxy-6-glutathionyl-5,6-dihydronaphthalene | cytosol | 2.5.1.18 | MGST1 or GSTO2 or GSTP1 or MGST2 or GSTT2 or GSTM1 or GSTM5 or GSTM3 or MGST3 or GSTO1 or GSTM4 or GSTA4 or GSTA3 or GSTA5 or GSTK1 or GSTM2 or GSTA1 or GSTA2 | - Closed in the default model.
MAR07080 | 1-nitronaphthalene-5,6-oxide + GSH + H+ → 1-nitro-5-glutathionyl-6-hydroxy-5,6-dihydronaphthalene | cytosol | 2.5.1.18 | MGST1 or GSTO2 or GSTP1 or MGST2 or GSTT2 or GSTM1 or GSTM5 or GSTM3 or MGST3 or GSTO1 or GSTM4 or GSTA4 or GSTA3 or GSTA5 or GSTK1 or GSTM2 or GSTA1 or GSTA2 | - Closed in the default model.
MAR07083 | 1-nitronaphthalene-7,8-oxide + GSH + H+ → 1-nitro-7-hydroxy-8-glutathionyl-7,8-dihydronaphthalene | cytosol | 2.5.1.18 | MGST1 or GSTO2 or GSTP1 or MGST2 or GSTT2 or GSTM1 or GSTM5 or GSTM3 or MGST3 or GSTO1 or GSTM4 or GSTA4 or GSTA3 or GSTA5 or GSTK1 or GSTM2 or GSTA1 or GSTA2 | - Closed in the default model.
MAR07084 | 1-nitronaphthalene-7,8-oxide + GSH + H+ → 1-nitro-7-glutathionyl-8-hydroxy-7,8-dihydronaphthalene | cytosol | 2.5.1.18 | MGST1 or GSTO2 or GSTP1 or MGST2 or GSTT2 or GSTM1 or GSTM5 or GSTM3 or MGST3 or GSTO1 or GSTM4 or GSTA4 or GSTA3 or GSTA5 or GSTK1 or GSTM2 or GSTA1 or GSTA2 | - Closed in the default model.
MAR07089 | 2,2-dichloroacetaldehyde + GSH + H+ → S-(2,2-dichloro-1-hydroxy)ethyl glutathione | cytosol | 2.5.1.18 | MGST1 or GSTO2 or GSTP1 or MGST2 or GSTT2 or GSTM1 or GSTM5 or GSTM3 or MGST3 or GSTO1 or GSTM4 or GSTA4 or GSTA3 or GSTA5 or GSTK1 or GSTM2 or GSTA1 or GSTA2 | - Closed in the default model.
MAR07100 | 2-bromoacetaldehyde + GSH → 2 H+ + hydrobromic acid + S-(formylmethyl)glutathione | cytosol | 2.5.1.18 | MGST1 or GSTO2 or GSTP1 or MGST2 or GSTT2 or GSTM1 or GSTM5 or GSTM3 or MGST3 or GSTO1 or GSTM4 or GSTA4 or GSTA3 or GSTA5 or GSTK1 or GSTM2 or GSTA1 or GSTA2 | - Closed in the default model.
MAR07106 | 3 H+ + S-(formylmethyl)glutathione → S-(2-hydroxyethyl)glutathione | cytosol | - | - | - Closed in the default model.
MAR07103 | 1,2-dibromoethane + GSH → glutathione episulfonium ion + 2 H+ + 2 hydrobromic acid | cytosol | - | MGST1 or GSTO2 or GSTP1 or MGST2 or GSTT2 or GSTT2B or GSTM1 or GSTM5 or GSTM3 or MGST3 or GSTO1 or GSTM4 or GSTA4 or GSTA3 or GSTA5 or GSTK1 or GSTM2 or GSTA1 or GSTA2 | - Closed in the default model.
MAR07104 | glutathione episulfonium ion + H2O → S-(2-hydroxyethyl)glutathione | cytosol | - | - | - Closed in the default model.
MAR07001 | H+ + NADPH + naphthalene + O2 → (1R,2S)-naphthalene 1,2-oxide + H2O + NADP+ | cytosol | 1.14.14.1 | CYP3A43 or CYP3A5 or CYP2C18 or CYP1B1 or CYP2C9 or CYP2C8 or CYP1A1 or CYP3A4 or CYP3A7 or CYP2C19 or CYP3A7-CYP3A51P | - Closed in the default model.
MAR07004 | (1R,2S)-naphthalene 1,2-oxide + H2O → 1,2-dihydronaphthalene-1,2-diol | cytosol | 3.3.2.9 | EPHX1 | - Closed in the default model.
MAR07005 | 1,2-dihydronaphthalene-1,2-diol + NADP+ → H+ + NADPH + naphthalene-1,2-diol | cytosol | 1.3.1.20 | DHDH or AKR1C2 or AKR1C1 or AKR1C3 or AKR1C4 | - Closed in the default model.
MAR07006 | naphthalene-1,2-diol → 1,2-naphthoquinone + 2 H+ | cytosol | - | - | - Closed in the default model.
MAR07007 | 1,2-dihydronaphthalene-1,2-diol + H+ + NADPH + O2 → 1,2-dihydroxy-3,4-epoxy-1,2,3,4-tetrahydronaphthalene + H2O + NADP+ | cytosol | - | - | - Closed in the default model.
MAR07008 | (1R,2S)-naphthalene 1,2-oxide → 1-naphthol | cytosol | - | - | - Closed in the default model.
MAR07009 | 1-naphthol + H+ + NADPH + O2 → 1,4-dihydroxynaphthalene + H2O + NADP+ | cytosol | - | - | - Closed in the default model.
MAR07010 | 1,4-dihydroxynaphthalene → 1,4-naphthoquinone + 2 H+ | cytosol | - | - | - Closed in the default model.
MAR07011 | (1R,2S)-naphthalene 1,2-oxide → 2-naphthol | cytosol | - | - | - Closed in the default model.
MAR07012 | 2-naphthol + H+ + NADPH + O2 → H2O + NADP+ + naphthalene-1,2-diol | cytosol | - | - | - Closed in the default model.
MAR07002 | H+ + NADPH + naphthalene + O2 → (1S,2R)-naphthalene 1,2-oxide + H2O + NADP+ | cytosol | 1.14.14.1 | CYP3A43 or CYP3A5 or CYP2C18 or CYP1B1 or CYP2C9 or CYP2C8 or CYP1A1 or CYP3A4 or CYP3A7 or CYP2C19 or CYP3A7-CYP3A51P | - Closed in the default model.
MAR07014 | (1S,2R)-naphthalene 1,2-oxide + H2O → 1,2-dihydronaphthalene-1,2-diol | cytosol | 3.3.2.9 | EPHX1 | - Closed in the default model.
MAR07015 | (1S,2R)-naphthalene 1,2-oxide → 1-naphthol | cytosol | - | - | - Closed in the default model.
MAR07016 | (1S,2R)-naphthalene 1,2-oxide → 2-naphthol | cytosol | - | - | - Closed in the default model.
MAR07017 | aflatoxin B1 + H+ + NADPH + O2 → aflatoxin Q1 + H2O + NADP+ | cytosol | 1.14.14.1 | CYP3A43 or CYP3A5 or CYP2C18 or CYP1B1 or CYP2C9 or CYP2C8 or CYP1A1 or CYP3A4 or CYP3A7 or CYP2C19 | - Closed in the default model.
MAR07018 | aflatoxin B1 + H+ + NADPH + O2 → aflatoxin M1 + H2O + NADP+ | cytosol | 1.14.14.1 | CYP1A2 | - Closed in the default model.
MAR07019 | aflatoxin M1 + H+ + NADPH + O2 → aflatoxin M1-8,9-epoxide + H2O + NADP+ | cytosol | 1.14.14.1 | CYP3A43 or CYP3A5 or CYP2C18 or CYP1B1 or CYP2C9 or CYP2C8 or CYP1A1 or CYP3A4 or CYP3A7 or CYP2C19 | - Closed in the default model.
MAR07020 | aflatoxin B1 + H+ + NADPH + O2 → aflatoxin B1-endo-8,9-epoxide + H2O + NADP+ | cytosol | 1.14.14.1 | CYP1A2 | - Closed in the default model.
MAR07021 | aflatoxin B1 + H+ + NADPH + O2 → aflatoxin B1-exo-8,9-epoxide + H2O + NADP+ | cytosol | 1.14.14.1 | CYP3A43 or CYP3A5 or CYP2C18 or CYP1B1 or CYP2C9 or CYP2C8 or CYP1A1 or CYP3A4 or CYP3A7 or CYP2C19 or CYP3A7-CYP3A51P | - Closed in the default model.
MAR07023 | aflatoxin B1-exo-8,9-epoxide + H2O → aflatoxin B1 diol | cytosol | 3.3.2.9 | EPHX1 | - Closed in the default model.
MAR07024 | aflatoxin B1 diol → aflatoxin B1 dialdehyde + H+ | cytosol | - | - | - Closed in the default model.
MAR07025 | aflatoxin B1 dialdehyde + 2 H+ → 1,2,3,4-tetrahydro-alpha,7-dihydroxy-beta-(hydroxymethyl)-9-methoxy-3,4-dioxocyclopenta[c][1]benzopyran-6-propanal | cytosol | 1.1.1.11 | AKR7A2 or AKR7A3 | - Closed in the default model.
MAR07026 | 1,2,3,4-tetrahydro-alpha,7-dihydroxy-beta-(hydroxymethyl)-9-methoxy-3,4-dioxocyclopenta[c][1]benzopyran-6-propanal + 3 H+ → 6-[2,3-dihydroxy-1-(hydroxymethyl)propyl]-1,2-dihydro-7-hydroxy-9-methoxy-cyclopenta[c][1]benzopyran-3,4-dione | cytosol | 1.1.1.11 | AKR7A2 or AKR7A3 | - Closed in the default model.
MAR07027 | aflatoxin B1 dialdehyde + 2 H+ → alpha-(1,2-dihydroxyethyl)-1,2,3,4-tetrahydro-7-hydroxy-9-methoxy-3,4-dioxocyclopenta[c][1]benzopyran-6-acetaldehyde | cytosol | 1.1.1.11 | AKR7A2 or AKR7A3 | - Closed in the default model.
MAR07028 | alpha-(1,2-dihydroxyethyl)-1,2,3,4-tetrahydro-7-hydroxy-9-methoxy-3,4-dioxocyclopenta[c][1]benzopyran-6-acetaldehyde + 3 H+ → 6-[2,3-dihydroxy-1-(hydroxymethyl)propyl]-1,2-dihydro-7-hydroxy-9-methoxy-cyclopenta[c][1]benzopyran-3,4-dione | cytosol | 1.1.1.11 | AKR7A2 or AKR7A3 | - Closed in the default model.
MAR07030 | H+ + NADPH + O2 + trichloroethene → H2O + NADP+ + TAG epoxide | cytosol | 1.14.14.1 | CYP3A43 or CYP3A5 or CYP2C18 or CYP1B1 or CYP2C9 or CYP2C8 or CYP1A1 or CYP3A4 or CYP3A7 or CYP2C19 or CYP3A7-CYP3A51P | - Closed in the default model.
MAR07031 | TAG epoxide → dichloroacetyl chloride | cytosol | - | - | - Closed in the default model.
MAR07032 | dichloroacetyl chloride + 2 NADPH + O2 → chloride + dichloroacetate + H2O + 2 NADP+ | cytosol | - | - | - Closed in the default model.
MAR07033 | H+ + NADPH + O2 + trichloroethene → chloral + H2O + NADP+ | cytosol | 1.14.14.1 | CYP3A43 or CYP3A5 or CYP2C18 or CYP1B1 or CYP2C9 or CYP2C8 or CYP1A1 or CYP3A4 or CYP3A7 or CYP2C19 or CYP3A7-CYP3A51P | - Closed in the default model.
MAR07034 | chloral + H2O → chloral hydrate | cytosol | - | - | - Closed in the default model.
MAR07035 | chloral hydrate + NAD+ → 2 H+ + NADH + trichloroacetate | cytosol | 1.2.1.5 | ALDH3B1 or ALDH3A1 or ALDH3B2 or ALDH1A3 | - Closed in the default model.
MAR07037 | NADPH + trichloroacetate → chloride + dichloroacetate + NADP+ | cytosol | - | - | - Closed in the default model.
MAR07038 | chloral hydrate + H+ + NADH → H2O + NAD+ + trichloroethanol | cytosol | 1.1.1.1 | ADHFE1 or ADH6 or ADH1A or ADH7 or ADH1B or ADH5 or ADH4 or ADH1C | - Closed in the default model.
MAR07036 | H+ + 2 NADPH + 2 O2 + trichloroethanol → 3 H2O + 2 NADP+ + trichloroacetate | cytosol | 1.14.14.1 | CYP3A43 or CYP3A5 or CYP2C18 or CYP1B1 or CYP2C9 or CYP2C8 or CYP1A1 or CYP3A4 or CYP3A7 or CYP2C19 or CYP3A7-CYP3A51P | - Closed in the default model.
MAR07039 | trichloroethanol + UDP-glucuronate → H+ + trichloroethanol glucuronide + UDP | cytosol | 2.4.1.17 | UGT2B10 or UGT2A3 or UGT2B28 or UGT3A1 or UGT2B4 or UGT1A6 or UGT3A2 or UGT2B7 or UGT2A1 or UGT2B15 or UGT2B17 or UGT2B11 or UGT1A5 or UGT1A9 or UGT1A1 or UGT1A8 or UGT1A10 or UGT1A3 or UGT1A7 or UGT1A4 | - Closed in the default model.
MAR07040 | bromobenzene + H+ + NADPH + O2 → bromobenzene-3,4-oxide + H2O + NADP+ | cytosol | 1.14.14.1 | CYP3A43 or CYP3A5 or CYP2C18 or CYP1B1 or CYP2C9 or CYP2C8 or CYP1A1 or CYP3A4 or CYP3A7 or CYP2C19 or CYP3A7-CYP3A51P | - Closed in the default model.
MAR07042 | bromobenzene-3,4-oxide + H2O → bromobenzene-3,4-dihydrodiol | cytosol | 3.3.2.9 | EPHX1 | - Closed in the default model.
MAR07047 | bromobenzene-3,4-dihydrodiol → 4-bromocatechol + 2 H+ | cytosol | - | - | - Closed in the default model.
MAR07046 | 4-bromocatechol → 4-bromo-3,5-cyclohexadiene-1,2-dione + 2 H+ | cytosol | - | - | - Closed in the default model.
MAR07043 | bromobenzene-3,4-oxide → 4-bromophenol | cytosol | - | - | - Closed in the default model.
MAR07044 | 4-bromophenol + H+ + NADPH + O2 → 4-bromophenol-2,3-epoxide + H2O + NADP+ | cytosol | 1.14.14.1 | CYP2E1 | - Closed in the default model.
MAR07045 | 4-bromophenol-2,3-epoxide → 4-bromocatechol | cytosol | - | - | - Closed in the default model.
MAR07048 | bromobenzene + H+ + NADPH + O2 → bromobenzene-2,3-oxide + H2O + NADP+ | cytosol | 1.14.14.1 | CYP3A43 or CYP3A5 or CYP2C18 or CYP1B1 or CYP2C9 or CYP2C8 or CYP1A1 or CYP3A4 or CYP3A7 or CYP2C19 or CYP3A7-CYP3A51P | - Closed in the default model.
MAR07049 | 2-bromophenol → bromobenzene-2,3-oxide | cytosol | - | - | - Closed in the default model.
MAR07052 | 7,12-dimethylbenz[a]anthracene + H+ + NADPH + O2 → 1a,11b-dihydro-4,9-dimethylbenz[a]anthra[3,4-b]oxirene + H2O + NADP+ | cytosol | 1.14.14.1 | CYP1B1 | - Closed in the default model.
MAR07055 | 1a,11b-dihydro-4,9-dimethylbenz[a]anthra[3,4-b]oxirene + H2O → trans-3,4-dihydro-3,4-dihydroxy-7,12-dimethylbenz[a]anthracene | cytosol | 3.3.2.9 | EPHX1 | - Closed in the default model.
MAR07056 | H+ + NADPH + O2 + trans-3,4-dihydro-3,4-dihydroxy-7,12-dimethylbenz[a]anthracene → (1aalpha,2beta,3alpha,11calpha)-1a,2,3,11c-tetrahydro-6,11-dimethylbenzo[6,7]phenanthro[3,4-b]oxirene-2,3-diol + H2O + NADP+ | cytosol | 1.14.14.1 | CYP3A43 or CYP3A5 or CYP2C18 or CYP1B1 or CYP2C9 or CYP2C8 or CYP1A1 or CYP3A4 or CYP3A7 or CYP2C19 or CYP3A7-CYP3A51P | - Closed in the default model.
MAR07053 | 7,12-dimethylbenz[a]anthracene + H+ + NADPH + O2 → 7-hydroxymethyl-12-methylbenz[a]anthracene + H2O + NADP+ | cytosol | 1.14.14.1 | CYP3A43 or CYP3A5 or CYP2C18 or CYP1B1 or CYP2C9 or CYP2C8 or CYP1A1 or CYP3A4 or CYP3A7 or CYP2C19 | - Closed in the default model.
MAR07057 | 7-hydroxymethyl-12-methylbenz[a]anthracene + PAPS → 7-hydroxymethyl-12-methylbenz[a]anthracene sulfate + PAP | cytosol | 2.8.2.14 | SULT2A1 | - Closed in the default model.
MAR07054 | 7,12-dimethylbenz[a]anthracene + H+ + NADPH + O2 → 7,12-dimethylbenz[a]anthracene 5,6-oxide + H2O + NADP+ | cytosol | 1.14.14.1 | CYP3A43 or CYP3A5 or CYP2C18 or CYP1B1 or CYP2C9 or CYP2C8 or CYP1A1 or CYP3A4 or CYP3A7 or CYP2C19 or CYP3A7-CYP3A51P | - Closed in the default model.
MAR07058 | 7,12-dimethylbenz[a]anthracene 5,6-oxide + H2O → trans-5,6-dihydro-5,6-dihydroxy-7,12-dimethylbenz[a]anthracene | cytosol | 3.3.2.9 | EPHX1 | - Closed in the default model.
MAR07059 | 4-(n-nitrosomethylamino)-1-(3-pyridyl)-1-butanone + H+ + NADPH → 4-(methylnitrosamino)-1-(3-pyridyl)-1-butanol + NADP+ | cytosol | 1.1.1.146, 1.1.1.184, 1.3.1.20 | DHDH or HSD11B1 or AKR1C2 or CBR1 or CBR3 or AKR1C1 or AKR1C3 or AKR1C4 | - Closed in the default model.
MAR07063 | 4-(methylnitrosamino)-1-(3-pyridyl)-1-butanol + H+ + NADPH + O2 → 1-(methylnitrosoamino)-4-(3-pyridinyl)-1,4-butanediol + H2O + NADP+ | cytosol | - | CYP2A13 | - Closed in the default model.
MAR07073 | 1-(methylnitrosoamino)-4-(3-pyridinyl)-1,4-butanediol → 5-(3-pyridyl)-2-hydroxytetrahydrofuran + N-nitrosomethanamine | cytosol | - | - | - Closed in the default model.
MAR07074 | 5-(3-pyridyl)-2-hydroxytetrahydrofuran + NADPH + O2 → gamma-hydroxy-3-pyridinebutanoate + H2O + NADP+ | cytosol | - | - | - Closed in the default model.
MAR07064 | 4-(methylnitrosamino)-1-(3-pyridyl)-1-butanol + H+ + NADPH + O2 → alpha-[3-[(hydroxymethyl)nitrosoamino]propyl]-3-pyridinemethanol + H2O + NADP+ | cytosol | - | CYP2A13 | - Closed in the default model.
MAR07077 | alpha-[3-[(hydroxymethyl)nitrosoamino]propyl]-3-pyridinemethanol → alpha-[3-(nitrosoamino)propyl]-3-pyridinemethanol + formaldehyde | cytosol | - | - | - Closed in the default model.
MAR07075 | alpha-[3-(nitrosoamino)propyl]-3-pyridinemethanol → 1-(3-pyridinyl)-1,4-butanediol + nitrogen | cytosol | - | - | - Closed in the default model.
MAR07076 | 1-(3-pyridinyl)-1,4-butanediol + NADPH + O2 → gamma-hydroxy-3-pyridinebutanoate + 2 H+ + H2O + NADP+ | cytosol | - | - | - Closed in the default model.
MAR07065 | 4-(methylnitrosamino)-1-(3-pyridyl)-1-butanol + UDP-glucuronate → 4-(methylnitrosamino)-1-(3-pyridyl)-1-butanol glucuronide + UDP | cytosol | 2.4.1.17 | UGT2B10 or UGT2A3 or UGT2B28 or UGT3A1 or UGT2B4 or UGT1A6 or UGT3A2 or UGT2B7 or UGT2A1 or UGT2B15 or UGT2B17 or UGT2B11 or UGT1A5 or UGT1A9 or UGT1A1 or UGT1A8 or UGT1A10 or UGT1A3 or UGT1A7 or UGT1A4 | - Closed in the default model.
MAR07066 | 4-(methylnitrosamino)-1-(3-pyridyl)-1-butanol + UDP-glucuronate → NNAL-N-glucuronide + UDP | cytosol | 2.4.1.17 | UGT2B10 or UGT2A3 or UGT2B28 or UGT3A1 or UGT2B4 or UGT1A6 or UGT3A2 or UGT2B7 or UGT2A1 or UGT2B15 or UGT2B17 or UGT2B11 or UGT1A5 or UGT1A9 or UGT1A1 or UGT1A8 or UGT1A10 or UGT1A3 or UGT1A7 or UGT1A4 | - Closed in the default model.
MAR07067 | 4-(methylnitrosamino)-1-(3-pyridyl)-1-butanol + H+ + NADPH + O2 → 4-(methylnitrosamino)-1-(3-pyridyl-N-oxide)-1-butanol + H2O + NADP+ | cytosol | - | - | - Closed in the default model.
MAR07060 | 4-(n-nitrosomethylamino)-1-(3-pyridyl)-1-butanone + H+ + NADPH + O2 → 4-[(hydroxymethyl)nitrosoamino]-1-(3-pyridinyl)-1-butanone + H2O + NADP+ | cytosol | 1.14.14.1 | CYP3A43 or CYP3A5 or CYP2C18 or CYP1B1 or CYP2C9 or CYP2C8 or CYP1A1 or CYP3A4 or CYP3A7 or CYP2C19 or CYP3A7-CYP3A51P | - Closed in the default model.
MAR07068 | 4-[(hydroxymethyl)nitrosoamino]-1-(3-pyridinyl)-1-butanone → 4-(nitrosoamino)-1-(3-pyridinyl)-1-butanone + formaldehyde | cytosol | - | - | - Closed in the default model.
MAR07069 | 4-(nitrosoamino)-1-(3-pyridinyl)-1-butanone → 4-hydroxy-1-(3-pyridinyl)-1-butanone + nitrogen | cytosol | - | - | - Closed in the default model.
MAR07070 | 4-hydroxy-1-(3-pyridinyl)-1-butanone + NADPH + O2 → 3-succinoylpyridine + H+ + H2O + NADP+ | cytosol | - | - | - Closed in the default model.
MAR07061 | 4-(n-nitrosomethylamino)-1-(3-pyridyl)-1-butanone + H+ + NADPH + O2 → 4-hydroxy-4-(methylnitrosoamino)-1-(3-pyridinyl)-1-butanone + H2O + NADP+ | cytosol | 1.14.14.1 | CYP2D6 or CYP2E1 or CYP2A13 or CYP2A7 or CYP2A6 | - Closed in the default model.
MAR07071 | 4-hydroxy-4-(methylnitrosoamino)-1-(3-pyridinyl)-1-butanone → 4-oxo-1-(3-pyridyl)-1-butanone + N-nitrosomethanamine | cytosol | - | - | - Closed in the default model.
MAR07072 | 4-oxo-1-(3-pyridyl)-1-butanone + H+ + NADPH + O2 → 3-succinoylpyridine + H2O + NADP+ | cytosol | - | - | - Closed in the default model.
MAR07062 | 4-(n-nitrosomethylamino)-1-(3-pyridyl)-1-butanone + H+ + NADPH + O2 → 4-(methylnitrosamino)-1-(1-oxido-3-pyridinyl)-1-butanone + H2O + NADP+ | cytosol | - | - | - Closed in the default model.
MAR07078 | 1-nitronaphthalene + 2 H+ + NADPH + O2 → 1-nitronaphthalene-5,6-oxide + H2O + NADP+ | cytosol | 1.14.14.1 | CYP3A43 or CYP3A5 or CYP2C18 or CYP1B1 or CYP2C9 or CYP2C8 or CYP1A1 or CYP3A4 or CYP3A7 or CYP2C19 or CYP3A7-CYP3A51P | - Closed in the default model.
MAR07081 | 1-nitronaphthalene-5,6-oxide + H2O → 1-nitro-5,6-dihydroxy-dihydronaphthalene | cytosol | 3.3.2.9 | EPHX1 | - Closed in the default model.
MAR07082 | 1-nitronaphthalene + 2 H+ + NADPH + O2 → 1-nitronaphthalene-7,8-oxide + H2O + NADP+ | cytosol | 1.14.14.1 | CYP3A43 or CYP3A5 or CYP2C18 or CYP1B1 or CYP2C9 or CYP2C8 or CYP1A1 or CYP3A4 or CYP3A7 or CYP2C19 or CYP3A7-CYP3A51P | - Closed in the default model.
MAR07085 | 1-nitronaphthalene + 3 H+ → 1-nitrosonaphthalene + H2O | cytosol | - | - | - Closed in the default model.
MAR07086 | 1-nitrosonaphthalene + 2 H+ → N-hydroxy-1-aminonaphthalene | cytosol | - | - | - Closed in the default model.
MAR07087 | 2 H+ + N-hydroxy-1-aminonaphthalene → 1-naphthylamine + H2O | cytosol | - | - | - Closed in the default model.
MAR07088 | 1,1-dichloroethylene + H+ + NADPH + O2 → 2,2-dichloroacetaldehyde + H2O + NADP+ | cytosol | 1.14.14.1 | CYP3A43 or CYP3A5 or CYP2C18 or CYP1B1 or CYP2C9 or CYP2C8 or CYP1A1 or CYP3A4 or CYP3A7 or CYP2C19 or CYP3A7-CYP3A51P | - Closed in the default model.
MAR07090 | 2,2-dichloroacetaldehyde + H2O → 2,2-dichloro-1,1-ethanediol | cytosol | - | - | - Closed in the default model.
MAR07099 | 1,2-dibromoethane + NADPH + O2 → 2-bromoacetaldehyde + H2O + hydrobromic acid + NADP+ | cytosol | 1.14.14.1 | CYP2E1 | - Closed in the default model.
MAR07688 | PAPS + PNP → 4-nitrophenyl-sulfate + H+ + PAP | cytosol | 2.8.2.1 | SULT1A1 or SULT1A2 or SULT1A4 or SULT1A3 | - Closed in the default model.
MAR08032 | debrisoquin + H+ + NADPH + O2 → 4-hydroxy-debrisoquine + H2O + NADP+ | cytosol | 1.14.13.- | CYP2C9 or CYP2C19 | -
MAR08034 | H+ + NADPH + O2 + PNP → 4-nitrocatechol + H2O + NADP+ | cytosol | 1.14.13.- | CYP2E1 | - Closed in the default model.
MAR08036 | H+ + lauric acid + NADPH + O2 → 12-hydroxydodecanoic acid + H2O + NADP+ | cytosol | 1.14.15.3 | CYP4A22 or CYP4A11 | -
MAR08037 | H+ + myristic acid + NADPH + O2 → 14-hydroxytetradecanoic acid + H2O + NADP+ | cytosol | 1.14.15.3 | CYP4A22 or CYP4A11 | -
MAR08038 | H+ + NADPH + O2 + palmitate → 16-hydroxyhexadecanoic acid + H2O + NADP+ | cytosol | 1.14.15.3 | CYP4A22 or CYP4A11 | -
MAR08040 | coumarin + H+ + NADPH + O2 → H2O + NADP+ + umbelliferone | cytosol | 1.14.14.1 | CYP2A13 or CYP2A7 or CYP2A6 | - Closed in the default model.
MAR08043 | antipyrine + H+ + NADPH + 0.5 O2 → edaravone + methanol + NADP+ | cytosol | 1.14.14.1 | CYP2C18 | -
MAR08046 | H+ + NADPH + O2 + omeprazole → 5-hydroxy-omeprazole + H2O + NADP+ | cytosol | 1.14.13.- | CYP2C19 | -
MAR08049 | H+ + NADPH + O2 + paclitaxel → 6-hydroxypaclitaxel + H2O + NADP+ | cytosol | 1.14.14.1 | CYP2C8 | - Closed in the default model.
MAR08052 | H+ + NADPH + O2 + tolbutamide → 4-hydroxy-tolbutamide + H2O + NADP+ | cytosol | 1.14.13.- | CYP2C9 | - Closed in the default model.
MAR08055 | H+ + NADPH + nifedipine + O2 → H2O + hydroxy-nifedipine + NADP+ | cytosol | 1.14.13.32 | CYP3A4 | - Closed in the default model.
MAR08059 | ebastine + H+ + NADPH + O2 → H2O + hydroxylated-ebastine + NADP+ | endoplasmic reticulum | 1.14.14.1 | CYP4F12 | - Closed in the default model.
MAR08596 | H+ + limonene + NADPH + O2 → (-)-trans-carveol + H2O + NADP+ | cytosol | 1.14.13.80 | CYP2C9 or CYP2C19 | -
MAR08598 | H+ + limonene + NADPH + O2 → H2O + NADP+ + perillyl alcohol | cytosol | - | CYP2C9 or CYP2C19 | - Closed in the default model.
MAR08601 | (+)-alpha-pinene + H+ + NADPH + O2 → alpha-pinene-oxide + H2O + NADP+ | cytosol | - | CYP2C9 or CYP2C19 | - Closed in the default model.
MAR09569 | 4-nitrophenyl-phosphate + H2O → Pi + PNP | extracellular | 3.1.3.1, 3.1.3.2, 3.1.3.41 | ALDH3B1 or ACP3 or ACP5 or ACP2 or ACP4 or ACP1 or PXYLP1 or ALPL or ACP6 or ALPP or ALPG or ALPI or ALDH1A3 | 11797369, 1730777, 388794 Closed in the default model.
Boundary reactions, extracellular, closed by default: lovastatin-hydroxyacid form; pitavastatin-M13.